coenzyme A biosynthesis I (prokaryotic) in Hyphomicrobium nitrativorans
Subsystem of Hyphomicrobium-nitrativorans (paromita98/RECONSTRUCTION-OF-GENOME-SCALE-METABOLIC-MODEL), a genome-scale metabolic model of Hyphomicrobium nitrativorans. It holds 5 reactions and 2 genes.

1. (R)-4'-Phosphopantothenate:L-cysteine ligase (rxn09177_c0), EC 6.3.2.5
   CTP + L-Cysteine + 4-phosphopantothenate -> 2 H+ + PPi + CMP + (R)-4'-Phosphopantothenoyl-L-cysteine  (cytosol)
   Genes: NC_022997_1_677469_678743
   KEGG R04231; MetaNetX MNXR103119

2. N-[(R)-4'-Phosphopantothenoyl]-L-cysteine carboxy-lyase (rxn02341_c0), EC 4.1.1.36
   H+ + (R)-4'-Phosphopantothenoyl-L-cysteine -> CO2 + Phosphopantetheine  (cytosol)
   Genes: NC_022997_1_677469_678743
   KEGG R03269; MetaNetX MNXR103098

3. ATP:pantetheine-4'-phosphate adenylyltransferase (rxn02175_c0), EC 2.7.7.3
   ATP + Phosphopantetheine <-> Dephospho-CoA + PPi  (cytosol)
   KEGG R03035; MetaNetX MNXR95892

4. ATP:dephospho-CoA 3'-phosphotransferase (rxn00100_c0), EC 2.7.1.24
   ATP + Dephospho-CoA -> H+ + ADP + CoA  (cytosol)
   Genes: NC_022997_1_407543_406959
   KEGG R00130; MetaNetX MNXR97762

5. (R)-4'-Phosphopantothenate:L-cysteine ligase (rxn12512_c0), EC 6.3.2.5
   ATP + L-Cysteine + 4-phosphopantothenate -> 2 H+ + AMP + PPi + (R)-4'-Phosphopantothenoyl-L-cysteine  (cytosol)
   Genes: NC_022997_1_677469_678743
   KEGG R04230; MetaNetX MNXR103120

Genes: NC_022997_1_407543_406959, NC_022997_1_677469_678743